One subsystem of 1806053.29 (emmamglass/PATHGENN), a genome-scale metabolic model of Corynebacterium diphtheriae bv. mitis: 7 reactions and 8 genes.
The model file names no subsystems; reactions are grouped by the subsystem or pathway that their identifiers have in BiGG, VMH, KEGG or MetaCyc, so a group may be only a fragment of its pathway.
Identifiers like cdz:CD31A_0665 are KEGG genes, often of other species, which seem to stand in for this genome's matching genes.

reaction | equation | compartment | EC | gene rule | PMID
Biotin:CoA ligase (AMP-forming) | BIOT + ATP → Biotinyl-5-AMP + PPi | cytosol | 6.2.1.11, 6.3.4.10, 6.3.4.11 | cdz:CD31A_0665 | -
Biotinyl-5'-AMP:apo-[carboxylase] ligase (AMP-forming) | Apo-[carboxylase] + Biotinyl-5-AMP ⇌ AMP + 2 H+ + Holo-[carboxylase] | cytosol | 6.3.4.10, 6.3.4.11, 6.3.4.15 | cdz:CD31A_0665 | -
6-Carboxyhyxanoate:CoA ligase (AMP-forming) | Pimelate + ATP + CoA → Pimeloyl-CoA + PPi + AMP + H+ | cytosol | 6.2.1.14 | cdb:CDBH8_1375 | -
6-Carboxyhexanoyl-Coa:L-Alanine C-Carboxyhexanoyltransferase (Decarboxylating) | L-Alanine + H+ + Pimeloyl-CoA ⇌ 8-Amino-7-oxononanoate + CoA + CO2 | cytosol | 2.3.1.47 | cdp:CD241_1324 | -
7,8-diaminonanoate transaminase | 8-Amino-7-oxononanoate + S-Adenosyl-L-methionine ⇌ S-Adenosyl-4-methylthio-2-oxobutanoate + 7-8-Diaminononanoate | cytosol | 2.6.1.62 | cdr:CDHC03_1095 | -
7,8-Diaminononanoate:carbon-dioxide cyclo-ligase | 7-8-Diaminononanoate + ATP + CO2 → Dethiobiotin + ADP + Phosphate + 3 H+ | cytosol | 6.3.3.3 | sgl:SG1466 or cdi:DIP1189 or cdi:DIP1192 | -
S-Adenosyl-L-Methionine:Malonyl-Coa O-Methyltransferase | S-Adenosyl-L-methionine + Malonyl-CoA ⇌ Malonyl-CoA methyl ester + S-Adenosyl-homocysteine | cytosol | 2.1.1.197 | vvu:VV1_2941 | -

Subsystem: Biotin metabolism